Streptomycin biosynthesis in Levilactobacillus brevis
Subsystem of Lactobacillus brevis WK12 (Tjmoutinho/Lactobacillus), a genome-scale metabolic model of Levilactobacillus brevis. It holds 4 reactions and 5 genes.
The model file names no subsystems; reactions are grouped by the subsystem or pathway that their identifiers have in BiGG, VMH, KEGG or MetaCyc, so a group may be only a fragment of its pathway.

1. 1D-myo-Inositol 3-phosphate phosphohydrolase, EC 3.1.3.25
   H2O + Inositol 3-phosphate -> Phosphate + L-Inositol  (cytosol)
   Genes: 1580__SBML_DOT1SBML_DOT__peg_._1709

2. ATP:streptomycin 6-phosphotransferase, EC 2.7.1.72
   ATP + Streptomycin <-> ADP + Streptomycin 6-phosphate  (cytosol)
   Genes: 1580__SBML_DOT1SBML_DOT__peg_._1821 or 1580__SBML_DOT1SBML_DOT__peg_._1982

3. ATP:D-glucose 6-phosphotransferase, EC 2.7.1.1, 2.7.1.2
   ATP + D-Glucose <-> ADP + H+ + D-glucose-6-phosphate  (cytosol)
   Genes: 1580__SBML_DOT1SBML_DOT__peg_._1262

4. dTDP-6-deoxy-L-mannose:NADP+ 4-oxidoreductase, EC 1.1.1.133
   NADP + dTDP-rhamnose <-> NADPH + H+ + dTDP-4-oxo-L-rhamnose  (cytosol)
   Genes: 1580__SBML_DOT1SBML_DOT__peg_._320 or 1580__SBML_DOT1SBML_DOT__peg_._320